BL7 (wtscott31/megasphaera-mjr8396c-gem): L-isoleucine biosynthesis II
Organism: an organism or community that the file does not name
17 reactions and 9 genes.

reaction | equation | compartment | EC | gene rule | PMID
(2R,3S)-3-methylmalate:NAD+ oxidoreductase | NAD + D-erythro-3-Methylmalate → CO2 + NADH + 2-Oxobutyrate | cytosol | 1.1.1.85 | APHX01000013_1_6 | -
(S)-2-Aceto-2-hydroxybutanoate pyruvate-lyase (carboxylating) | 2-Hydroxyethyl-ThPP + 2-Oxobutyrate ⇌ TPP + 2-Aceto-2-hydroxybutanoate | cytosol | 2.2.1.6 | APHX01000001_1_18 or APHX01000016_1_4 or APHX01000023_1_53 | -
pyruvate:thiamin diphosphate acetaldehydetransferase (decarboxylating) | H+ + Pyruvate + TPP → CO2 + 2-Hydroxyethyl-ThPP | cytosol | 2.2.1.6 | APHX01000001_1_18 or APHX01000016_1_4 or APHX01000023_1_53 | -
2-Acetolactate pyruvate-lyase (carboxylating) | ALCTT + TPP ⇌ Pyruvate + 2-Hydroxyethyl-ThPP | cytosol | 2.2.1.6 | APHX01000001_1_18 or APHX01000016_1_4 or APHX01000023_1_53 | -
pyruvate:pyruvate acetaldehydetransferase (decarboxylating) | H+ + 2 Pyruvate → CO2 + ALCTT | cytosol | 2.2.1.6 | APHX01000001_1_18 or APHX01000016_1_4 or APHX01000023_1_53 | -
pyruvate:2-oxobutanoate acetaldehydetransferase (decarboxylating) | H+ + Pyruvate + 2-Oxobutyrate → CO2 + 2-Aceto-2-hydroxybutanoate | cytosol | 2.2.1.6 | APHX01000001_1_18 or APHX01000016_1_4 or APHX01000023_1_53 | -
ketol-acid reductoisomerase (2-Acetolactate) | H+ + NADPH + 2-Aceto-2-hydroxybutanoate ⇌ NADP + 2,3-Dihydroxy-3-methylvalerate | cytosol | 1.1.1.86 | APHX01000001_1_19 or APHX01000016_1_3 | -
(R)-2,3-Dihydroxy-3-methylpentanoate hydro-lyase | 2,3-Dihydroxy-3-methylvalerate → H2O + 3MOP | cytosol | 4.2.1.9 | APHX01000001_1_16 | -
L-Isoleucine:2-oxoglutarate aminotransferase | 2-Oxoglutarate + L-Isoleucine ⇌ L-Glutamate + 3MOP | cytosol | 2.6.1.42 | APHX01000037_1_33 | -
L-Leucine:2-oxoglutarate aminotransferase | 2-Oxoglutarate + L-Leucine ⇌ L-Glutamate + 4MOP | cytosol | 2.6.1.42 | APHX01000037_1_33 | -
L-Valine:2-oxoglutarate aminotransferase | 2-Oxoglutarate + L-Valine ⇌ L-Glutamate + 3-Methyl-2-oxobutanoate | cytosol | 2.6.1.42 | APHX01000037_1_33 | -
dihydroxy-acid dehydratase (2,3-dihydroxy-3-methylpentanoate) | 2,3-Dihydroxy-3-methylvalerate → H2O + (R)-2-Oxo-3-methylpentanoate | cytosol | 4.2.1.9 | APHX01000001_1_16 | -
pyruvate:pyruvate acetaldehydetransferase (decarboxylating) | H+ + 2 Pyruvate → CO2 + (2S)-2-hydroxy-2-methyl-3-oxobutanoate | cytosol | 2.2.1.6 | APHX01000001_1_18 or APHX01000016_1_4 or APHX01000023_1_53 | -
(S)-2-Acetolactate pyruvate-lyase (carboxylating) | TPP + (2S)-2-hydroxy-2-methyl-3-oxobutanoate ⇌ Pyruvate + 2-Hydroxyethyl-ThPP | cytosol | 2.2.1.6 | APHX01000001_1_18 or APHX01000016_1_4 or APHX01000023_1_53 | -
2,3-Dihydroxy-3-methylbutanoate hydro-lyase | 2,3-Dihydroxy-isovalerate → H2O + 3-Methyl-2-oxobutanoate | cytosol | 4.2.1.9 | APHX01000001_1_16 | -
(R)-2-Methylmalate hydro-lyase | D-Citramalate ⇌ H2O + Citraconate | cytosol | 4.2.1.35 | APHX01000013_1_4 | -
(R)-2,3-Dihydroxy-3-methylbutanoate hydro-lyase | (2R)-2,3-dihydroxy-3-methylbutanoate → H2O + 3-Methyl-2-oxobutanoate | cytosol | 4.2.1.9 | APHX01000001_1_16 | -

Genes: APHX01000001_1_18, APHX01000016_1_4, APHX01000023_1_53, APHX01000013_1_6, APHX01000037_1_33, APHX01000001_1_16, APHX01000013_1_4, APHX01000001_1_19, APHX01000016_1_3